A KEGG organism pathway
Organism: Xanthomonas oryzae pv. oryzicola CFBP7342 (Prokaryotes > Bacteria > other Gammaproteobacteria > Xanthomonas)
Projected from a reference pathway through KEGG orthologs, so not all of it need apply to this organism.
Only part of this genome's gene assignments is listed here.

[Genes]
BE73_20610: beta-galactosidase [K01190; EC 3.2.1.23]
BE73_06515: beta-mannosidase [K01192; EC 3.2.1.25]
BE73_06530: alpha-L-fucosidase [K01206; EC 3.2.1.51]
BE73_06790: alpha-L-fucosidase [K01206; EC 3.2.1.51]
BE73_06420: N(4)-(beta-N-acetylglucosaminyl)-L-asparaginase [K01444; EC 3.5.1.26]
BE73_06520: beta-hexosaminidase [K12373; EC 3.2.1.52]
BE73_10260: alpha\/beta hydrolase [K15923; EC 3.2.1.51]

The pathway described above: Other glycan degradation - Xanthomonas oryzae pv. oryzicola CFBP7342
KEGG pathway xoz00511
Class: Metabolism > Glycan biosynthesis and metabolism
